BC01_53 (blhansen/GEM_method_review): Transport, Lysosomal
Organism: an organism or community that the file does not name
7 reactions.
The model file names no subsystems; reactions are grouped by the subsystem or pathway that their identifiers have in BiGG, VMH, KEGG or MetaCyc, so a group may be only a fragment of its pathway.

reaction | equation | compartment | EC | gene rule | PMID
N-acetyl-glucosamine lysosomal efflux | aldehydo-N-acetyl-D-glucosamine [lysosome] => aldehydo-N-acetyl-D-glucosamine [cytoplasm] | several | - | - | -
formaldehyde transport via diffusion (lysosomall) | formaldehyde [lysosome] <=> formaldehyde [cytoplasm] | several | - | - | -
hydrogen peroxide lysosomal transport via diffusion | hydrogen peroxide [cytoplasm] <=> hydrogen peroxide [lysosome] | several | - | - | -
H2O transport, lysosomal | H2O [cytoplasm] <=> H2O [lysosome] | several | - | - | -
mannose efflux from lysosome | D-mannose [lysosome] => D-mannose [cytoplasm] | several | - | - | -
Methanol transporter, lysosome | methanol [cytoplasm] <=> methanol [lysosome] | several | - | - | -
n2m2nmasn transport, extracellular to lysosome | N-Acetyl-beta-D-glucosaminyl-1,2-alpha-D-mannosyl-1,3-(N-acetyl-beta-D-glucosaminyl-1,2-alpha-D-mannosyl-1,6)-(N-acetyl-beta-D-glucosaminyl-1,4)-beta-D-mannosyl-1,4-N-acetyl-beta-D-glucosaminyl-R [extracellular space] => N-Acetyl-beta-D-glucosaminyl-1,2-alpha-D-mannosyl-1,3-(N-acetyl-beta-D-glucosaminyl-1,2-alpha-D-mannosyl-1,6)-(N-acetyl-beta-D-glucosaminyl-1,4)-beta-D-mannosyl-1,4-N-acetyl-beta-D-glucosaminyl-R [lysosome] | several | - | - | -